Exchange/demand reaction in Escherichia coli KTE229
Subsystem of AGORA2 Escherichia coli KTE229, a genome-scale metabolic model of Escherichia coli KTE229, version 2.01. It holds 570 reactions and 113 genes.

- ATP + H2O → ADP + H+ + phosphate in the cytosol. Demand for ATP, Cytosolic, no gene assigned.
- → DNA replication in the cytosol. DNA replication, encoded by unknown gene and (WP_001304419.1 or A17W_RS23755) and A17W_RS14285 and A17W_RS04620 and unknown genes and A17W_RS01680 and unknown gene and (WP_001281253.1 or A17W_RS19120) and unknown gene and (A17W_RS10980 or WP_000059111.1) and A17W_RS10475 and A17W_RS05965 and A17W_RS18040 and unknown gene and (WP_001298010.1 or A17W_RS10995) and A17W_RS09810 and (WP_000290818.1 or A17W_RS00135 or A17W_RS09045) and A17W_RS03945 and unknown gene and A17W_RS10985 and (A17W_RS14100 or WP_000918851.1) and A17W_RS14370.
- → Protein biosynthesis in the cytosol. Protein biosynthesis, encoded by unknown gene and A17W_RS06770 and A17W_RS11675 and A17W_RS16425 and unknown gene and A17W_RS21385 and A17W_RS12815 and A17W_RS03935 and A17W_RS22085 and (A17W_RS05425 or A17W_RS09805) and A17W_RS04340 and A17W_RS02405 and A17W_RS10975 and A17W_RS07685 and A17W_RS19695 and A17W_RS09525 and (WP_000004421.1 or A17W_RS13090) and A17W_RS17615 and A17W_RS07960 and A17W_RS16975 and A17W_RS09515 and unknown gene and A17W_RS22470 and A17W_RS13385 and A17W_RS13055 and A17W_RS12965 and (A17W_RS15420 or A17W_RS08655) and A17W_RS13040 and A17W_RS22075 and A17W_RS12945 and A17W_RS13045 and unknown gene and A17W_RS13005 and A17W_RS13035 and A17W_RS06040 and A17W_RS12820 and A17W_RS13010 and A17W_RS12930 and A17W_RS12940 and A17W_RS22070 and A17W_RS13000 and A17W_RS07975 and A17W_RS11680 and A17W_RS14105 and A17W_RS13390 and A17W_RS12925 and A17W_RS22080 and (A17W_RS13030 or A17W_RS05430) and A17W_RS12950 and A17W_RS12935 and A17W_RS11325 and A17W_RS13570 and A17W_RS12985 and A17W_RS12980 and A17W_RS12955 and A17W_RS18100 and A17W_RS13575 and A17W_RS12975 and A17W_RS12920 and A17W_RS01730 and A17W_RS05945 and A17W_RS13675 and A17W_RS07965 and A17W_RS12970 and A17W_RS11320 and A17W_RS21335 and A17W_RS02570 and A17W_RS12995 and A17W_RS12630 and A17W_RS12960 and A17W_RS06760 and A17W_RS22090 and A17W_RS12990 and A17W_RS13020 and A17W_RS13015 and A17W_RS16960 and A17W_RS09520.
- → RNA transcription in the cytosol. RNA transcription, encoded by A17W_RS09510 and (WP_000437380.1 or A17W_RS14095) and (A17W_RS13655 or WP_001031057.1) and (A17W_RS10970 or WP_000239730.1) and A17W_RS16970 and A17W_RS13050 and A17W_RS18670 and A17W_RS14150 and unknown genes and A17W_RS09505 and unknown gene and A17W_RS17380.
Boundary reactions, cytosol, leaves the system: 4-Hydroxy-benzyl alcohol; 5-deoxyribose; 5-Methylthio-D-ribose; S-Adenosyl-4-methylthio-2-oxobutanoate; glycolaldehyde; Hydroquinone; Sodium; Biotin; 5-Deoxyadenosine; glycine betaine; KDO(2)-lipid IV(A) with laurate; [ThiS protein].
Boundary reactions, cytosol, both ways: 4,5-dihydroxy-2,3-pentanedione; Produced biomass; 5,6-Dimethylbenzimidazole; Sulfur; Thiocarboxy-[ThiS protein].
Boundary reactions, extracellular space, both ways: 1,5-Diaminopentane; 1-hydroxy S-ibuprofen; 1-hydroxy S-ibuprofen-glucuronide; 1-OH-midazolam-glucuronide; 1-OH-midazolam; 2-Dehydro-3-deoxy-D-gluconate; 2-Demethylmenaquinone 8; 2-hydroxy-atorvastatin-acid / ortho-hydroxy-atorvastatin acid; 2-hydroxy-atorvastatin-acyl-glucuronide; 2-hydroxy-atorvastatin-lactone / ortho-hydroxy-atorvastatin lactone; 2-hydroxy-atorvastatin-lactone-glucuronide; 2-hydroxy-S-ibuprofen; 2-hydroxy S-ibuprofen-glucuronide; 2-Oxobutanoate; 2-Hydroxycarbamazepine; 2-Hydroxy Carbamazepine Glucuronide; 2-Hydroxymetronidazole; 2-Hydroxymetronidazole Glucuronide; 3-hydroxy S-ibuprofen; 3-hydroxy S-ibuprofen-glucuronide; 3-methoxy-acetaminophen; 3-Hydroxycarbamazepine; 3-Hydroxy Carbamazepine Glucuronide; 3-Hydroxydesloratadine; 3-Hydroxydesloratadine Glucuronide; 3-Hydroxy N-Desethylamiodarone (3-Hydroxy_MDEA) (M8); 3-Hydroxy N-Desethylamiodarone Glucuronide (3-Hydroxy_MDEA_Glc) (M15); 3-Hydroxymorphinan; 3-Hydroxymorphinan O-Glucuronide; 4-Aminobutanoate; 4-Aminobenzoate; 4-Dehydroxytempol; 4-Dehydroxytempol 1-O-Glucuronide; 4-OH-midazolam-glucuronide; 4-Hydroxydiclofenac; 4-Hydroxydiclofenac Glucuronide; 4-Hydroxybenzyl Ketoprofen; 4-Hydroxybenzyl Ketoprofen Glucuronide; 4-Hydroxy Levamisole (M1); 4-Hydroxy Levamisole Glucuronide; 4-Hydroxymethamphetamine; 4-Hydroxymethamphetamine Glucuronide; 4-Hydroxypropanolol; 4-Hydroxypropranolol Glucuronide; 4-Hydroxytriazolam; 4-Hydroxy Triazolam Glucuronide; 4-Hydroxyvoriconazole; 4-Hydroxyvoriconazole Glucuronide; 4-OH-midazolam; 5-Aminosalicylic Acid (Mesalamine); 5-Fluorouracil; 5-Methyltetrahydrofolate; 5-Hydroxy-Sulfapyridine; 5-Hydroxy-Sulfapyridine-O-Glucuronide; 5-hydroxy-fluvastatin; 5-hydroxy-fluvastatin-glucuronide; 6-beta-OH-gliclazide; 6-beta-OH-gliclazide-glucuronide; 6-hydroxy-fluvastatin; 6-hydroxy-fluvastatin-glucuronide; 7-beta-OH-gliclazide; 7-beta-OH-gliclazide-glucuronide; 7-Dehydrochenodeoxycholate; 3alpha,12alpha-Dihydroxy-7-oxo-5beta-cholanate; 7-hydroxy-Efavirenz; 7-hydroxy-Efavirenz Glucuronide; 8,14-Dihydroxyefavirenz; 8,14-Dihydroxyefavirenz Glucuronide; 8-hydroxy-Efavirenz; 8-hydroxy-Efavirenz Glucuronide; chenodeoxycholate; L-cysteate(1-); N-Hydroxylated Phenacetin; N-Hydroxylated Phenacetin Glucuronide; R-6-Hydroxywarfarin; R-6-Hydroxywarfarin Glucuronate; R-7-Hydroxywarfarin; R-7-Hydroxy Warfarin Glucuronate; R-8-Hydroxywarfarin; R-8-Hydroxywarfarin Glucuronate; S-4-Hydroxywarfarin; S-4-Hydroxywarfarin Glucuronate; S-6-Hydroxywarfarin; S-6-Hydroxywarfarin Glucuronate; Acetate; N-Acetyl-5-Aminosalicylic Acid; Acetyl 4-Aminobenzoylglycine; Acetyl 4-Aminobenzoylglycine Glucuronide; Acetoacetate; Acetaldehyde; N-acetyl-D-glucosamine; N-Acetylisoniazid; acetaminophen/ paracetamol; Acetaminophen Glucuronide; Acetaminophen glucuronide; Adenosine; Adenosylcobalamin; 2-Oxoglutarate; D-alanine; L-alanine; L-alanyl-L-aspartate; L-alanyl-L-glutamine; L-alanyl-L-glutamate; L-alanylglycine; L-alanyl-L-histidine; L-alanyl-L-leucine; L-alanyl-L-threonine; Allantoin; 4-Hydroxyalprazolam; 4-Hydroxyalprazolam Glucuronide; Alpha-Hydroxyalprazolam; Alpha-Hydroxyalprazolam Glucuronide; Desmethylalfentanil (AM14); Desmethylalfentanil Glucuronide (AM14 Glucuronide); AM1c (cyclosporine); AM1c-glucuronide (cyclosporine); N-(4-Hydroxyphenyl)Propanamide (AM5); N-(4-Hydroxyphenyl)Propanamide Glucuronide (AM5 Glucuronide); Desmethylnoralfentanil (AM6); Desmethylnoralfentanil Glucuronide (AM6 Glucuronide); Amiodarone; Carboxylamiodarone (M12); Carboxylamiodarone Glucuronide (M19); Amiodarone Glucuronide (M16); 4-Aminobenzoylglycine; 4-Aminobenzoylglycine Glucuronide; Oxidation Product Of M3 M6; Amantadine M6 Glucuronide; L-arabinose; Arbutin; L-arginine; L-asparagine; L-aspartate; atorvastatin-acid; atorvastatin-acyl-glucuronide / G2; atorvastatin-ether-glucuronide -G1; atorvastatin-lactone; atorvastatin-lactone-ether-glucuronide / G3; (Bis-(P-Hydroxyphenyl)-Pyridyl-2-Methane; Bis-(P-Hydroxy-Phenyl)-Pyridyl-2-Methane Glucuronide; BILR 355; BILR M10; BILR M12; BILR M14; BILR M15; BILR M16; BILR M7; Bosentan; Bosentan Glucuronide; Biotin.
Boundary reactions, extracellular space, both ways: Butyrate; butanesulfonate; benzoate; Benzoic Acid Glucuronide; Benzamide; calcium(2+); S-carboxy ibuprofen; S-carboxy ibuprofen glucuronide; Cob(I)alamin; Cob(II)alamin; Carbamazepine; Carbamazepine Glucuronide; Cadmium; CD6168; CD6168 Glucuronide; cellobiose; L-cysteinylglycine; Chloramphenicol; Chloramphenicol 3-Glucuronide; Choline; Cholate; Citrate; Chloride; Celecoxib; Carboxycelecoxib; Carboxycelecoxib Glucuronide; Celecoxib Glucuronide; Clopidogrel Carboxylic Acid; Clopidogrel Acyl-Beta-D-Glucuronide; Carbon dioxide; Co2+; L-Carnitine; cerivastatin-M1; cerivastatin-M23; cytosine; crotonobetaine; Cu2+; cerivastatin-M1-glucuronide; cerivastatin-M23-glucuronide; Cytidine; Deaminated Amiodarone (M5); Deaminated Amiodarone Glucuronide (M14); 2-deoxyadenosine; Diclofenac; Diclofenac Acyl Glucuronide; deoxycholic acid; Deoxycytidine; Di-N-Desethylamiodarone (DDEA); Di-N-Desethylamiodarone Glucuronide Conjugate (DDEA_Glc); Desmethylastemizole; Desmethylastemozole Glucuronide; Gemcitabine; 2,2-Difluorodeoxyuridine; glycochenodeoxycholate; Deoxyguanosine; 5,6-Dihydro-5-fluorouracil; Digoxin; Digoxin 16-Glucuronide; Deoxyinosine; Deleobuvir; Deleobuvir Glucuronide; Dimethylamine; Dimethyl sulfide; Dimethyl sulfoxide; 5-O-Desmethyl Donepezil; 6-O-Desmethyldonepezil; Donepezil Metabolite M11; Donepezil Metabolite M12; Donepezil Metabolite M13; Donepezil Metabolite M14; Donepezil Metabolite M9; Etravarine Dihydroxylated (M4, M5, M6); Etravarine Dihydroxylated Glucuronide; Dihydroxyvoriconazole; Dihydroxyvoriconazole Glucuronide; 2-deoxy-D-ribose; Deoxyuridine; Dextrorphan; Dextrorphan O-Glucuronide; Efavirenz; Efavirenz Glucuronide; Eltrombopag; Eltrombopag Glucuronide (M2); Eltrombopag M3 (Glucuronide Conjugate); Eltrombopag M4 (Glucuronide Conjugate); Estradiol c; 17beta-estradiol 3-glucosiduronic acid; Estriol c; 16-Glucuronide-estriol; Estrone cytosol; estrone 3-glucosiduronic acid; Ethanolamine; ethanesulfonate; Ethanol; Ezetimibe; Ezetimibe Glucuronide; formaldehyde; 5-Fluorocytosine; Fe2+; Fe3+; Ferrichrome; Folate; Formate; D-Fructose; D-Fructuronate; L-Fucose 1-phosphate; Fumarate; fluvastatin; fluvstatin-glucuronide; des-isopropyl-dihydro-fluvastatin-tetranor; des-isopropyl-dihydro-fluvastatin-tetranor-glucuronide; D-Glucose 6-phosphate; D-Galactose; D-Galactarate; D-Galactonate; galactitol; D-Galacturonate; D-Glucosamine; gamma-butyrobetaine; glycocholate; glucuronide-conjugate of 3-methoxy-acetaminophen; D-glucose; D-gluconate; D-glucarate(2-); D-glucuronate; L-glutamine; Galantamine; Galantamine Glucuronide; L-glutamate; Glycine; Glycyl-L-asparagine; Glycyl-L-aspartate; glycine betaine; Glycerol; Glycerol 3-phosphate; glycolate; Gly-Cys; Glycyl-L-glutamine; Glycyl-L-glutamate; Glycylleucine; Glycyl-L-methionine; Glycylphenylalanine; Glycylproline; Glycyl-L-tyrosine; Gemfibrozil; Gemfibrozil 1-O-Beta-Glucuronide; Gemfibrozil M1 (4-Ring Hydroxylated Metabolite); Gemfibrozil M2 (Benzyl Alcohol Metabolite); Gemfibrozil M3 (Benzoic Acid Metabolite); M3 Glucuronide.
Boundary reactions, extracellular space, both ways: M2 Glucuronide; M1 Glucuronide; Guanosine; glucuronide-thiomethyl-acetaminophen conjugate; proton; Hydrogen; Water; Hexadecanoate (n-C16:0); hexanesulfonate; Hg2+; L-histidine; Hesperetin; Hesperetin 3,7-Diglucuronide; Hesperetin 3-O-Glucuronide (Aglycone Of Hesperidin); Hesperetin 3-O-Sulfate; Hesperetin 3-O-Glucuronide 7-Sulfate; Hesperetin 7-O-Glucuronide (Aglycone Of Hesperidin); Hesperetin 7-O-Sulfate; Hesperetin 7-O-Glucuronide 3-Sulfate; Hypoxanthine; ibuprofen-S; ibuprofen acyl glucuronide; L-Idonate; L-isoleucine; Indomethacin; Indomethacin Glucuronide; indole-3-acetate; Indole; Inosine; Indinavir; Indanyl Glucuronide M1; Isethionic acid; Isoniazid; Isosorbide 5-Mononitrate; Isosorbide 5-Mononitrate 2-Beta-D-Glucuronide; potassium; Ketoprofen (2-(3-Benzoylphenyl)Propionic Acid); Ketoprofen Glucuronide; D-lactate; L-lactate; Lactulose; Lactose; L-leucine; Losartan-E3174/ losartan-M6; Losartan; Losartan-N1-glucuronide; Losartan-M4 (glucuronide derivative); Losartan-N2-glucuronide / Losartan-M7; L-lysine; L-malate; Maltose; Maltohexaose; maltotriose; D-Mannose; D-Mannose 6-phosphate; mannotriose (beta-1,4); Midazolam; Midazolam Glucuronide; Midazolam-Glucuronide; methanol; D-Methionine; L-methionine; L-methionyl-L-alanine; L-methionine-R-sulfoxide; L-Methionine Sulfoxide; magnesium; Misonidazole; Misonidazole Glucuronide; Mn2+; D-Mannitol; 3-(n-Morpholino)Propanesulfonic Acid; Menaquinone 7; Menaquinone 8; Morphine; Morphine 3-Glucuronide; Morphine 6-Glucuronide; methanesulfonate; Metronidazole; Metronidazole Beta-D-Glucuronide; Sodium; Nicotinate; Nicotinamide; Ammonium; NMN; Nitrite; Nitrate; Nisoldipine (M5); Nisoldipine (M5) Glucuronide; Norverapamil; Norverapamil Glucuronide; O2; octadecanoate (n-C18:0); O-Desmethylepigalantamine; O-Desmethylepigalantamine Glucuronide; O-Desmethylgalantamine; O-Desmethylgalantamine Glucuronide; Etravarine Monohydroxylated (M1, M2, M3); Etravarine Monohydroxylated Glucuronide (M7); P-Hydroxyphenobarbital; Phenobarbital O-Glucuronide; Ornithine; oxalate(2-); phenylacetate; Lead; p-Cresol; L-phenylalanine; Protoheme; p-hydroxyphenylpropionic acid; 3-(3-Hydroxyphenyl)Propionate Glucuronide; Phenacetin Glucuronide; hydrogenphosphate; Pimelate; (R)-Pantothenate; Propionate; Diphosphate; Phenylpropanoate; L-proline; Probenecid; Probenecid Acyl Beta-D-Glucuronide; Prontosil; Prontosil Glucuronide; Propranolol; Propranolol Glucuronide; Paroxetine Mi; Paroxetine Mii; Paroxetine Mii Glucuronide; Paroxetine Mi Glucuronide; Putrescine; pitavastatin; pitavastatin-glucuronide; pravastatin; pravastatin glucuronide; Pyridoxamine; Pyridoxal; Pyridoxine; R406; Lactam N-Glucuronide Of R406; R529; Glucuronide R529; R788 (Fostamatinib); Regorafenib; regorafenib-N-ß-glucuronide; Repaglinide; Repaglinide Acyl-Beta-D-Glucuronide; D-ribose; Riboflavin; L-Rhamnose; SKF 104557 (N-Despropyl Ropinirole); SKF 104557 Carbamyl Glucuronide; SKF 96990.
Boundary reactions, extracellular space, both ways: SKF 96990 Glucuronide; Hydroxy Ropinirole; SKF 89124 Glucuronide; rosuvastatin; rosuvastatin-glucuronide; Salicin; Sb-611855 (Intermediate Of M3); Sb_Y (Intermediate Of M4); D-glucitol; SCH 488128; SCH 57871; SCH 57871 Glucuronide; selenate; selenite; D-serine; L-serine; Nw 1689 (N-Dealkylated Safinamide); Nw 1689 Acyl Glucuronide; Sulfathiazole; Sulfathiazole Glucuronide; Siroheme; simvastatin-acyl-glucuronide; 2-Sulfamoylacetylphenol; 2-Sulfamoylacetylphenol Glucuronide; simvastatin dihydroxy acid form; SN-38; SN38 glucuronide; sulfate; Spermidine; Sulfinpyrazone; Sulfinpyrazone Glucuronide; Sulfinpyrazone Sulfone; Sulfinpyrazone Sulfone Glucuronide; Sitagliptin; Sitagliptin M3 (Ether Glucuronide Conjugate Of A Hydroxylated Derivative); Sitagliptin M4 (N-Carbomyl Glucuronide Conjugate); Stachyose; Succinate; Sucrose; sulfoacetate; D-Tagaturonate; N-(2-Methyl-3-Chlorophenyl)-Anthranilic Acid; Taurine; taurocholate; taurochenodeoxycholate; Taurodeoxycholic acid; Troglitazone; Troglitazone Glucuronide; 5,6,7,8-Tetrahydrofolate; Thiamin; L-threonine; thiomethyl-sulphoxide-conjugate-acetaminophen; Thymidine; Tolfenamic Acid; Tolfenamic Acid 1A; Tolfenamic Acid 1B; Tolfenamic Acid 1X; Tolfenamic Acid 2; Tolfenamic Acid 2A; Tolfenamic Acid 3; Tolfenamic Acid 4; N-(2-Hydroxymethyl-3-Chlorophenyl)-Anthranilic Acid; N-(2-Hydroxymethyl-3-Chloro-4-Hydroxyphenyl)-Anthranilic Acid; N-(2-Formyl-3-Chlorophenyl) Anthranilic Acid; N-(2-Methyl-3- Chloro-4-Hydroxyphenyl)-Anthranilic Acid; Tolfenamic Acid M4A; N-(2-Methyl-3-Chloro-5-Hydroxyphenyl)-Anthranilic Acid; Tolfenamic Acid M5A; Tolfenamic Acid M5B; N-(2-Carboxy-3-Chlorophenyl)-Anthranilic Acid; N-(2-Methyl-3-Chloro-4-Metoxyphenyl)-Anthranilic Acid; Telmisartan; Telmisartan Glucuronide; trimethylamine; thiomethyl-conjugate-acetaminophen; Trimethylamine N-oxide; Tolcapone; Tolcapone N-Acetyl Amino Metabolite; Tolcapone N-Acetyl Amino Glucuronide; Tolcapone Amine Derivative; Tolcapone Amine Glucuronide; Tolcapone 3-Beta-D-Glucuronide; Tempol 1-O-Glucuronide And 4-O-Glucoside; Tempol 4-O-Glucoside; Tempol 4-O-Glucuronide; Tempol Hydroxylamine; Trehalose; L-tryptophan; thiomethyl-sulphoxide-acetaminophen-glucuronide; thiosulfate(2-); tetradecanoate (n-C14:0); L-tyrosine; uracil; Uridine; L-valine; Xanthine; xanthosine; aldehydo-D-xylose; Zinc.